One subsystem of AGORA2 Helicobacter pylori OK113, a genome-scale metabolic model of Helicobacter pylori OK113, version 2.01: 143 reactions and 30 genes.
Reactions are grouped by the subsystem they have in other AGORA2 strains.

1. S-adenosylhomocysteine nucleosidase, EC 3.2.2.9
   S-Adenosyl-L-homocysteine + H2O -> Adenine + S-Ribosyl-L-homocysteine  (cytoplasm)

2. 14-methyl-hexa-decanoyl-ACP[acyl-carrier-protein] transferase, EC 2.3.1.180
   14-methyl-hexa-decanoyl-ACP + CoA <-> acyl carrier protein + fa12coa,Anteiso-C17:0 CoA Anteisoheptadecanoyl-CoA  (cytoplasm)
   Genes: WP_015427335.1 or HPOK113_RS00550

3. 2-methylbutanoyl-CoA[acyl-carrier-protein] transferase, EC 2.3.1.180
   2-methylbutanoyl-CoA(4-) + acyl carrier protein <-> 2-methylbutanoyl-ACP,2-methylbutyryl-ACP + CoA  (cytoplasm)
   Genes: WP_015427335.1 or HPOK113_RS00550

4. 12-methyl-tetra-decanoyl-ACP[acyl-carrier-protein] transferase, EC 2.3.1.180
   12-methyl-tetra-decanoyl-ACP + CoA <-> acyl carrier protein + fa4coa,Anteiso-C15:0 CoA Anteisopentadecanoyl-CoA  (cytoplasm)
   Genes: HPOK113_RS00550 or WP_015427335.1

5. 2-methylpropionyl-CoA[acyl-carrier-protein] transferase, EC 2.3.1.180
   acyl carrier protein + isobutyryl-CoA(4-) <-> 2-methylpropionyl-ACP,isobutyryl-ACP + CoA  (cytoplasm)
   Genes: WP_015427335.1 or HPOK113_RS00550

6. 14-methyl-pentadecanoyl-ACP[acyl-carrier-protein] transferase, EC 2.3.1.180
   14-methyl-pentadecanoyl-ACP + CoA <-> acyl carrier protein + fa6coa,Iso-C16:0 CoA Isohexadecanoyl-CoA  (cytoplasm)
   Genes: HPOK113_RS00550 or WP_015427335.1

7. 15-methyl-hexa-decanoyl-ACP[acyl-carrier-protein] transferase, EC 2.3.1.180
   15-methyl-hexa-decanoyl-ACP + CoA <-> acyl carrier protein + fa11coa, Iso-C17:0 CoA Isoheptadecanoyl-CoA  (cytoplasm)
   Genes: WP_015427335.1 or HPOK113_RS00550

8. 13-methyl-tetra-decanoyl-ACP[acyl-carrier-protein] transferase, EC 2.3.1.180
   13-methyl-tetra-decanoyl-ACP + CoA <-> acyl carrier protein + fa3coa,Iso-C15:0 CoA Isopentadecanoyl-CoA  (cytoplasm)
   Genes: WP_015427335.1 or HPOK113_RS00550

9. 12-methyl-tridecanoyl-ACP[acyl-carrier-protein] transferase, EC 2.3.1.180
   12-methyl-tridecanoyl-ACP + CoA <-> acyl carrier protein + fa1coa,Iso-C14:0 CoA Isotetradecanoyl-CoA  (cytoplasm)
   Genes: WP_015427335.1 or HPOK113_RS00550

10. 3-methylbutanoyl-CoA[acyl-carrier-protein] transferase, EC 2.3.1.180
   acyl carrier protein + Isovaleryl-CoA <-> 3-methylbutanoyl-ACP,isovaleryl-ACP + CoA  (cytoplasm)
   Genes: HPOK113_RS00550 or WP_015427335.1

11. Malonyl CoAacyl carrier protein S malonyltransferase
   acyl carrier protein + Malonyl-CoA -> CoA + Malonyl-[acyl-carrier protein]  (cytoplasm)
   Genes: HPOK113_RS00550 or WP_015427335.1

12. hexadecanoyl-ACP[acyl-carrier-protein] transferase, EC 2.3.1.180
   CoA + Palmitoyl-ACP (n-C16:0ACP) <-> acyl carrier protein + Palmitoyl-CoA (n-C16:0CoA)  (cytoplasm)
   Genes: HPOK113_RS00550 or WP_015427335.1

13. stearyl-ACP[acyl-carrier-protein] transferase, EC 2.3.1.180
   CoA + Octadecanoyl-ACP (n-C18:0ACP) <-> acyl carrier protein + Stearoyl-CoA (n-C18:0CoA)  (cytoplasm)
   Genes: WP_015427335.1 or HPOK113_RS00550

14. tetradecanoyl-ACP[acyl-carrier-protein] transferase, EC 2.3.1.180
   CoA + Myristoyl-ACP (n-C14:0ACP) <-> acyl carrier protein + Tetradecanoyl-CoA (n-C14:0CoA)  (cytoplasm)
   Genes: HPOK113_RS00550 or WP_015427335.1

15. myristoyl-1-acylglycerol-3-phosphate O-acyltransferase, EC 2.3.1.51
   1-tetradecanoyl-sn-glycerol 3-phosphate + Tetradecanoyl-CoA (n-C14:0CoA) -> CoA + 1,2-ditetradecanoyl-sn-glycerol 3-phosphate  (cytoplasm)
   Genes: WP_015427289.1 or HPOK113_RS00295

16. CDP-diacylglycerol synthetase (n-C14:0), EC 2.7.7.41
   CTP + H+ + 1,2-ditetradecanoyl-sn-glycerol 3-phosphate -> CDP-1,2-ditetradecanoylglycerol + Diphosphate  (cytoplasm)
   Genes: HPOK113_RS01175

17. CDP-Diacylglycerol pyrophostatase (n-C14:0), EC 3.6.1.26
   CDP-1,2-ditetradecanoylglycerol + H2O -> CMP + 2 H+ + 1,2-ditetradecanoyl-sn-glycerol 3-phosphate  (cytoplasm)
   Genes: HPOK113_RS04480

18. Phosphatidylglycerol synthase (n-C14:0), EC 2.7.8.5
   CDP-1,2-ditetradecanoylglycerol + Glycerol 3-phosphate -> CMP + H+ + Phosphatidylglycerophosphate (ditetradecanoyl, n-C14:0)  (cytoplasm)
   Genes: HPOK113_RS02265 or WP_015427610.1

19. phosphatidylglycerol phosphate phosphatase (n-C14:0), EC 3.1.3.27
   H2O + Phosphatidylglycerophosphate (ditetradecanoyl, n-C14:0) -> Phosphatidylglycerol (ditetradecanoyl, n-C14:0) + phosphate  (cytoplasm)
   Genes: WP_015427862.1 or HPOK113_RS03805

20. Phosphatidylserine syntase (n-C14:0), EC 2.7.8.8
   CDP-1,2-ditetradecanoylglycerol + L-serine -> CMP + H+ + phosphatidylserine (ditetradecanoyl, n-C14:0)  (cytoplasm)
   Genes: HPOK113_RS01990 or WP_015427568.1

21. Phosphatidylserine decarboxylase (n-C14:0), EC 4.1.1.65
   H+ + phosphatidylserine (ditetradecanoyl, n-C14:0) -> CO2 + phosphatidylethanolamine (ditetradecanoyl, n-C14:0)  (cytoplasm)
   Genes: WP_015427280.1

22. stearoyl-1-acylglycerol-3-phosphate O-acyltransferase, EC 2.3.1.51
   1-octadecanoyl-sn-glycerol 3-phosphate + Stearoyl-CoA (n-C18:0CoA) -> CoA + 1,2-dioctadecanoyl-sn-glycerol 3-phosphate  (cytoplasm)
   Genes: WP_015427289.1 or HPOK113_RS00295

23. CDP-diacylglycerol synthetase (n-C18:0), EC 2.7.7.41
   CTP + H+ + 1,2-dioctadecanoyl-sn-glycerol 3-phosphate -> CDP-1,2-dioctadecanoylglycerol + Diphosphate  (cytoplasm)
   Genes: HPOK113_RS01175

24. CDP-Diacylglycerol pyrophostatase (n-C18:0), EC 3.6.1.26
   CDP-1,2-dioctadecanoylglycerol + H2O -> CMP + 2 H+ + 1,2-dioctadecanoyl-sn-glycerol 3-phosphate  (cytoplasm)
   Genes: HPOK113_RS04480

25. Phosphatidylglycerol synthase (n-C18:0), EC 2.7.8.5
   CDP-1,2-dioctadecanoylglycerol + Glycerol 3-phosphate -> CMP + H+ + Phosphatidylglycerophosphate (dioctadecanoyl, n-C18:0)  (cytoplasm)
   Genes: HPOK113_RS02265 or WP_015427610.1

26. phosphatidylglycerol phosphate phosphatase (n-C18:0), EC 3.1.3.27
   H2O + Phosphatidylglycerophosphate (dioctadecanoyl, n-C18:0) -> Phosphatidylglycerol (dioctadecanoyl, n-C18:0) + phosphate  (cytoplasm)
   Genes: WP_015427862.1 or HPOK113_RS03805

27. stearoyl-cardiolipin synthase, EC 2.7.8.-
   2 Phosphatidylglycerol (dioctadecanoyl, n-C18:0) <-> cardiolipin (tetraoctadecanoyl, n-C18:0) + Glycerol  (cytoplasm)

28. anteisoheptadecanoyl-cardiolipin synthase, EC 2.7.8.-
   2 Phosphatidylglycerol (14-methyl-hexadecanoyl, anteiso-C17) <-> cardiolipin (14-methyl-hexadecanoyl, anteiso-C17) + Glycerol  (cytoplasm)

29. isoheptadecanoyl-cardiolipin synthase, EC 2.7.8.-
   2 Phosphatidylglycerol (15-methyl-hexadecanoyl, iso-C17) <-> cardiolipin (15-methyl-hexadecanoyl, iso-C17) + Glycerol  (cytoplasm)

30. Glycerol Kinase, EC 2.7.1.30
   ATP + Glycerol -> ADP + Glycerol 3-phosphate + H+  (cytoplasm)

31. glycerol-3-phosphate acyltransferase (C12:0), EC 2.3.1.15
   Dodecanoyl-ACP (n-C12:0ACP) + Glycerol 3-phosphate -> 1-acyl-sn-glycerol 3-phosphate(2-) + acyl carrier protein  (cytoplasm)
   Genes: WP_015428391.1 or (HPOK113_RS01105 and HPOK113_RS07340)

32. 1-tetradecanoyl-sn-glycerol 3-phosphate O-acyltransferase (n-C12:0), EC 2.3.1.51
   1-acyl-sn-glycerol 3-phosphate(2-) + Dodecanoyl-ACP (n-C12:0ACP) -> acyl carrier protein + 1,2-didodecanoyl-sn-glycerol 3-phosphate  (cytoplasm)
   Genes: HPOK113_RS00295 or WP_015427289.1

33. CDP-diacylglycerol synthetase (n-C12:0), EC 2.7.7.41
   CTP + H+ + 1,2-didodecanoyl-sn-glycerol 3-phosphate -> CDP-1,2-didodecanoylglycerol + Diphosphate  (cytoplasm)
   Genes: HPOK113_RS01175

34. CDP-Diacylglycerol pyrophostatase (n-C12:0), EC 3.6.1.26
   CDP-1,2-didodecanoylglycerol + H2O -> CMP + 2 H+ + 1,2-didodecanoyl-sn-glycerol 3-phosphate  (cytoplasm)
   Genes: HPOK113_RS04480

35. Phosphatidylglycerol synthase (n-C12:0), EC 2.7.8.5
   CDP-1,2-didodecanoylglycerol + Glycerol 3-phosphate -> CMP + H+ + Phosphatidylglycerophosphate (didodecanoyl, n-C12:0)  (cytoplasm)
   Genes: WP_015427610.1 or HPOK113_RS02265

36. phosphatidylglycerol phosphate phosphatase (n-C14:0), EC 3.1.3.27
   H2O + Phosphatidylglycerophosphate (didodecanoyl, n-C12:0) -> Phosphatidylglycerol (didodecanoyl, n-C12:0) + phosphate  (cytoplasm)
   Genes: WP_015427862.1 or HPOK113_RS03805

37. Phosphatidylserine syntase (n-C12:0), EC 2.7.8.8
   CDP-1,2-didodecanoylglycerol + L-serine -> CMP + H+ + phosphatidylserine (didodecanoyl, n-C12:0)  (cytoplasm)
   Genes: WP_015427568.1 or HPOK113_RS01990

38. Phosphatidylserine decarboxylase (n-C12:0), EC 4.1.1.65
   H+ + phosphatidylserine (didodecanoyl, n-C12:0) -> CO2 + phosphatidylethanolamine (didodecanoyl, n-C12:0)  (cytoplasm)
   Genes: WP_015427280.1

39. glycerol-3-phosphate acyltransferase (C14:0), EC 2.3.1.15
   Glycerol 3-phosphate + Myristoyl-ACP (n-C14:0ACP) -> 1-tetradecanoyl-sn-glycerol 3-phosphate + acyl carrier protein  (cytoplasm)
   Genes: WP_015428391.1 or (HPOK113_RS07340 and HPOK113_RS01105)

40. 1-tetradecanoyl-sn-glycerol 3-phosphate O-acyltransferase (n-C14:0), EC 2.3.1.51
   1-tetradecanoyl-sn-glycerol 3-phosphate + Myristoyl-ACP (n-C14:0ACP) -> acyl carrier protein + 1,2-ditetradecanoyl-sn-glycerol 3-phosphate  (cytoplasm)
   Genes: HPOK113_RS00295 or WP_015427289.1

41. glycerol-3-phosphate acyltransferase (C14:1), EC 2.3.1.15
   Glycerol 3-phosphate + cis-tetradec-7-enoyl-[acyl-carrier protein] (n-C14:1) -> 1-tetradec-7-enoyl-sn-glycerol 3-phosphate + acyl carrier protein  (cytoplasm)
   Genes: WP_015428391.1 or (HPOK113_RS07340 and HPOK113_RS01105)

42. 1-tetradec-7-enoyl-sn-glycerol 3-phosphate O-acyltransferase (n-C14:1), EC 2.3.1.51
   1-tetradec-7-enoyl-sn-glycerol 3-phosphate + cis-tetradec-7-enoyl-[acyl-carrier protein] (n-C14:1) -> acyl carrier protein + 1,2-ditetradec-7-enoyl-sn-glycerol 3-phosphate  (cytoplasm)
   Genes: WP_015427289.1 or HPOK113_RS00295

43. CDP-diacylglycerol synthetase (n-C14:1), EC 2.7.7.41
   CTP + H+ + 1,2-ditetradec-7-enoyl-sn-glycerol 3-phosphate -> CDP-1,2-ditetradec-7-enoylglycerol + Diphosphate  (cytoplasm)
   Genes: HPOK113_RS01175

44. CDP-Diacylglycerol pyrophostatase (n-C14:1), EC 3.6.1.26
   CDP-1,2-ditetradec-7-enoylglycerol + H2O -> CMP + 2 H+ + 1,2-ditetradec-7-enoyl-sn-glycerol 3-phosphate  (cytoplasm)
   Genes: HPOK113_RS04480

45. Phosphatidylglycerol synthase (n-C14:1), EC 2.7.8.5
   CDP-1,2-ditetradec-7-enoylglycerol + Glycerol 3-phosphate -> CMP + H+ + Phosphatidylglycerophosphate (ditetradec-7-enoyl, n-C14:1)  (cytoplasm)
   Genes: WP_015427610.1 or HPOK113_RS02265

46. phosphatidylglycerol phosphate phosphatase (n-C14:1), EC 3.1.3.27
   H2O + Phosphatidylglycerophosphate (ditetradec-7-enoyl, n-C14:1) -> Phosphatidylglycerol (ditetradec-7-enoyl, n-C14:1) + phosphate  (cytoplasm)
   Genes: WP_015427862.1 or HPOK113_RS03805

47. Phosphatidylserine syntase (n-C14:1), EC 2.7.8.8
   CDP-1,2-ditetradec-7-enoylglycerol + L-serine -> CMP + H+ + phosphatidylserine (ditetradec-7-enoyl, n-C14:1)  (cytoplasm)
   Genes: HPOK113_RS01990 or WP_015427568.1

48. Phosphatidylserine decarboxylase (n-C14:1), EC 4.1.1.65
   H+ + phosphatidylserine (ditetradec-7-enoyl, n-C14:1) -> CO2 + phosphatidylethanolamine (ditetradec-7-enoyl, n-C14:1)  (cytoplasm)
   Genes: WP_015427280.1

49. glycerol-3-phosphate acyltransferase (C16:0), EC 2.3.1.15
   Glycerol 3-phosphate + Palmitoyl-ACP (n-C16:0ACP) -> 1-hexadecanoyl-sn-glycerol 3-phosphate + acyl carrier protein  (cytoplasm)
   Genes: WP_015428391.1 or (HPOK113_RS01105 and HPOK113_RS07340)

50. palmitoyl-1-acylglycerol-3-phosphate O-acyltransferase, EC 2.3.1.51
   1-hexadecanoyl-sn-glycerol 3-phosphate + Palmitoyl-CoA (n-C16:0CoA) -> CoA + 1,2-dihexadecanoyl-sn-glycerol 3-phosphate  (cytoplasm)
   Genes: HPOK113_RS00295 or WP_015427289.1

51. CDP-diacylglycerol synthetase (n-C16:0), EC 2.7.7.41
   CTP + H+ + 1,2-dihexadecanoyl-sn-glycerol 3-phosphate -> CDP-1,2-dihexadecanoylglycerol + Diphosphate  (cytoplasm)
   Genes: HPOK113_RS01175

52. CDP-Diacylglycerol pyrophostatase (n-C16:0), EC 3.6.1.26
   CDP-1,2-dihexadecanoylglycerol + H2O -> CMP + 2 H+ + 1,2-dihexadecanoyl-sn-glycerol 3-phosphate  (cytoplasm)
   Genes: HPOK113_RS04480

53. Phosphatidylglycerol synthase (n-C16:0), EC 2.7.8.5
   CDP-1,2-dihexadecanoylglycerol + Glycerol 3-phosphate -> CMP + H+ + Phosphatidylglycerophosphate (dihexadecanoyl, n-C16:0)  (cytoplasm)
   Genes: WP_015427610.1 or HPOK113_RS02265

54. phosphatidylglycerol phosphate phosphatase (n-C16:0), EC 3.1.3.27
   H2O + Phosphatidylglycerophosphate (dihexadecanoyl, n-C16:0) -> Phosphatidylglycerol (dihexadecanoyl, n-C16:0) + phosphate  (cytoplasm)
   Genes: HPOK113_RS03805 or WP_015427862.1

55. Phosphatidylserine syntase (n-C16:0), EC 2.7.8.8
   CDP-1,2-dihexadecanoylglycerol + L-serine -> CMP + H+ + phosphatidylserine (dihexadecanoyl, n-C16:0)  (cytoplasm)
   Genes: HPOK113_RS01990 or WP_015427568.1

56. Phosphatidylserine decarboxylase (n-C16:0), EC 4.1.1.65
   H+ + phosphatidylserine (dihexadecanoyl, n-C16:0) -> CO2 + phosphatidylethanolamine (dihexadecanoyl, n-C16:0)  (cytoplasm)
   Genes: WP_015427280.1

57. 1-hexadecanoyl-sn-glycerol 3-phosphate O-acyltransferase (n-C16:0), EC 2.3.1.51
   1-hexadecanoyl-sn-glycerol 3-phosphate + Palmitoyl-ACP (n-C16:0ACP) -> acyl carrier protein + 1,2-dihexadecanoyl-sn-glycerol 3-phosphate  (cytoplasm)
   Genes: HPOK113_RS00295 or WP_015427289.1

58. glycerol-3-phosphate acyltransferase (C16:1), EC 2.3.1.15
   Glycerol 3-phosphate + cis-hexadec-9-enoyl-[acyl-carrier protein] (n-C16:1) -> 1-hexadec-9-enoyl-sn-glycerol 3-phosphate + acyl carrier protein  (cytoplasm)
   Genes: WP_015428391.1 or (HPOK113_RS07340 and HPOK113_RS01105)

59. 1-hexadec-7-enoyl-sn-glycerol 3-phosphate O-acyltransferase (n-C16:1), EC 2.3.1.51
   1-hexadec-9-enoyl-sn-glycerol 3-phosphate + cis-hexadec-9-enoyl-[acyl-carrier protein] (n-C16:1) -> acyl carrier protein + 1,2-dihexadec-9-enoyl-sn-glycerol 3-phosphate  (cytoplasm)
   Genes: WP_015427289.1 or HPOK113_RS00295

60. CDP-diacylglycerol synthetase (n-C16:1), EC 2.7.7.41
   CTP + H+ + 1,2-dihexadec-9-enoyl-sn-glycerol 3-phosphate -> CDP-1,2-dihexadec-9-enoylglycerol + Diphosphate  (cytoplasm)
   Genes: HPOK113_RS01175

61. CDP-Diacylglycerol pyrophostatase (n-C16:1), EC 3.6.1.26
   CDP-1,2-dihexadec-9-enoylglycerol + H2O -> CMP + 2 H+ + 1,2-dihexadec-9-enoyl-sn-glycerol 3-phosphate  (cytoplasm)
   Genes: HPOK113_RS04480

62. Phosphatidylglycerol synthase (n-C16:1), EC 2.7.8.5
   CDP-1,2-dihexadec-9-enoylglycerol + Glycerol 3-phosphate -> CMP + H+ + Phosphatidylglycerophosphate (dihexadec-9-enoyl, n-C16:1)  (cytoplasm)
   Genes: HPOK113_RS02265 or WP_015427610.1

63. phosphatidylglycerol phosphate phosphatase (n-C16:1), EC 3.1.3.27
   H2O + Phosphatidylglycerophosphate (dihexadec-9-enoyl, n-C16:1) -> Phosphatidylglycerol (dihexadec-9-enoyl, n-C16:1) + phosphate  (cytoplasm)
   Genes: HPOK113_RS03805 or WP_015427862.1

64. Phosphatidylserine syntase (n-C16:1), EC 2.7.8.8
   CDP-1,2-dihexadec-9-enoylglycerol + L-serine -> CMP + H+ + phosphatidylserine (dihexadec-9-enoyl, n-C16:1)  (cytoplasm)
   Genes: WP_015427568.1 or HPOK113_RS01990

65. Phosphatidylserine decarboxylase (n-C16:1), EC 4.1.1.65
   H+ + phosphatidylserine (dihexadec-9-enoyl, n-C16:1) -> CO2 + phosphatidylethanolamine (dihexadec-9enoyl, n-C16:1)  (cytoplasm)
   Genes: WP_015427280.1

66. glycerol-3-phosphate acyltransferase (C18:0), EC 2.3.1.15
   Glycerol 3-phosphate + Octadecanoyl-ACP (n-C18:0ACP) -> 1-octadecanoyl-sn-glycerol 3-phosphate + acyl carrier protein  (cytoplasm)
   Genes: WP_015428391.1 or (HPOK113_RS01105 and HPOK113_RS07340)

67. 1-octadecanoyl-sn-glycerol 3-phosphate O-acyltransferase (n-C18:0), EC 2.3.1.51
   1-octadecanoyl-sn-glycerol 3-phosphate + Octadecanoyl-ACP (n-C18:0ACP) -> acyl carrier protein + 1,2-dioctadecanoyl-sn-glycerol 3-phosphate  (cytoplasm)
   Genes: HPOK113_RS00295 or WP_015427289.1

68. glycerol-3-phosphate acyltransferase (C18:1), EC 2.3.1.15
   Glycerol 3-phosphate + cis-octadec-11-enoyl-[acyl-carrier protein] (n-C18:1) -> 1-octadec-11-enoyl-sn-glycerol 3-phosphate + acyl carrier protein  (cytoplasm)
   Genes: WP_015428391.1 or (HPOK113_RS01105 and HPOK113_RS07340)

69. 1-octadec-7-enoyl-sn-glycerol 3-phosphate O-acyltransferase (n-C18:1), EC 2.3.1.51
   1-octadec-11-enoyl-sn-glycerol 3-phosphate + cis-octadec-11-enoyl-[acyl-carrier protein] (n-C18:1) -> acyl carrier protein + 1,2-dioctadec-11-enoyl-sn-glycerol 3-phosphate  (cytoplasm)
   Genes: WP_015427289.1 or HPOK113_RS00295

70. CDP-diacylglycerol synthetase (n-C18:1), EC 2.7.7.41
   CTP + H+ + 1,2-dioctadec-11-enoyl-sn-glycerol 3-phosphate -> CDP-1,2-dioctadec-11-enoylglycerol + Diphosphate  (cytoplasm)
   Genes: HPOK113_RS01175

71. CDP-Diacylglycerol pyrophostatase (n-C18:1), EC 3.6.1.26
   CDP-1,2-dioctadec-11-enoylglycerol + H2O -> CMP + 2 H+ + 1,2-dioctadec-11-enoyl-sn-glycerol 3-phosphate  (cytoplasm)
   Genes: HPOK113_RS04480

72. Phosphatidylglycerol synthase (n-C18:1), EC 2.7.8.5
   CDP-1,2-dioctadec-11-enoylglycerol + Glycerol 3-phosphate -> CMP + H+ + Phosphatidylglycerophosphate (dioctadec-11-enoyl, n-C18:1)  (cytoplasm)
   Genes: WP_015427610.1 or HPOK113_RS02265

73. phosphatidylglycerol phosphate phosphatase (n-C18:1), EC 3.1.3.27
   H2O + Phosphatidylglycerophosphate (dioctadec-11-enoyl, n-C18:1) -> Phosphatidylglycerol (dioctadec-11-enoyl, n-C18:1) + phosphate  (cytoplasm)
   Genes: HPOK113_RS03805 or WP_015427862.1

74. Phosphatidylserine syntase (n-C18:1), EC 2.7.8.8
   CDP-1,2-dioctadec-11-enoylglycerol + L-serine -> CMP + H+ + phosphatidylserine (dioctadec-11-enoyl, n-C18:1)  (cytoplasm)
   Genes: WP_015427568.1 or HPOK113_RS01990

75. Phosphatidylserine decarboxylase (n-C18:1), EC 4.1.1.65
   H+ + phosphatidylserine (dioctadec-11-enoyl, n-C18:1) -> CO2 + phosphatidylethanolamine (dioctadec-11-enoyl, n-C18:1)  (cytoplasm)
   Genes: WP_015427280.1

76. anteisopentadecanoyl-glycerol-3-phosphate O-acyltransferase, EC 2.3.1.15
   fa4coa,Anteiso-C15:0 CoA Anteisopentadecanoyl-CoA + Glycerol 3-phosphate + H+ -> 1-anteisopentadecanoyl-sn-glycerol 3-phosphate (12-methyl-tetradecanoyl, anteiso-C15) + CoA  (cytoplasm)
   Genes: WP_015428391.1 or (HPOK113_RS07340 and HPOK113_RS01105)

77. anteisopentadecanoyl-1-acylglycerol-3-phosphate O-acyltransferase, EC 2.3.1.51
   1-anteisopentadecanoyl-sn-glycerol 3-phosphate (12-methyl-tetradecanoyl, anteiso-C15) + fa4coa,Anteiso-C15:0 CoA Anteisopentadecanoyl-CoA -> CoA + H+ + 1,2-dianteisopentadecanoyl-sn-glycerol 3-phosphate (12-methyl-tetradecanoyl, anteiso-C15)  (cytoplasm)
   Genes: HPOK113_RS00295 or WP_015427289.1

78. anteisopentadecanoyl-phosphatidate cytidylyltransferase, EC 2.7.7.41
   CTP + H+ + 1,2-dianteisopentadecanoyl-sn-glycerol 3-phosphate (12-methyl-tetradecanoyl, anteiso-C15) -> CDP-1,2-dianteisopentadecanoylglycerol (12-methyl-tetradecanoyl, anteiso-C15) + Diphosphate  (cytoplasm)
   Genes: HPOK113_RS01175

79. anteisopentadecanoyl-CDPdiacylglycerolsn-glycerol-3-phosphate 3-phosphatidyltransferase, EC 2.7.8.5
   CDP-1,2-dianteisopentadecanoylglycerol (12-methyl-tetradecanoyl, anteiso-C15) + Glycerol 3-phosphate -> CMP + H+ + Phosphatidylglycerophosphate (12-methyl-tetradecanoyl, anteiso-C15)  (cytoplasm)
   Genes: HPOK113_RS02265 or WP_015427610.1

80. anteisopentadecanoyl-Phosphatidylglycerophosphate phosphohydrolase, EC 3.1.3.27
   H2O + Phosphatidylglycerophosphate (12-methyl-tetradecanoyl, anteiso-C15) -> Phosphatidylglycerol (12-methyl-tetradecanoyl, anteiso-C15) + phosphate  (cytoplasm)
   Genes: WP_015427862.1 or HPOK113_RS03805

81. anteisopentadecanoyl-CDPdiacylglycerol-serine O-phosphatidyltransferase, EC 2.7.8.8
   CDP-1,2-dianteisopentadecanoylglycerol (12-methyl-tetradecanoyl, anteiso-C15) + L-serine -> CMP + H+ + Phosphatidylserine (12-methyl-tetradecanoyl, anteiso-C15)  (cytoplasm)
   Genes: WP_015427568.1 or HPOK113_RS01990

82. anteisopentadecanoyl-phosphatidylserine decarboxylase, EC 4.1.1.65
   H+ + Phosphatidylserine (12-methyl-tetradecanoyl, anteiso-C15) -> CO2 + Phosphatidylethanolamine (12-methyl-tetradecanoyl, anteiso-C15)  (cytoplasm)
   Genes: WP_015427280.1

83. anteisoheptadecanoyl-glycerol-3-phosphate O-acyltransferase, EC 2.3.1.15
   fa12coa,Anteiso-C17:0 CoA Anteisoheptadecanoyl-CoA + Glycerol 3-phosphate -> 1-anteisoheptadecanoyl-sn-glycerol 3-phosphate (14-methyl-hexadecanoyl, anteiso-C17) + CoA  (cytoplasm)
   Genes: WP_015428391.1 or (HPOK113_RS01105 and HPOK113_RS07340)

84. anteisoheptadecanoyl-1-acylglycerol-3-phosphate O-acyltransferase, EC 2.3.1.51
   1-anteisoheptadecanoyl-sn-glycerol 3-phosphate (14-methyl-hexadecanoyl, anteiso-C17) + fa12coa,Anteiso-C17:0 CoA Anteisoheptadecanoyl-CoA -> CoA + 1,2-dianteisoheptadecanoyl-sn-glycerol 3-phosphate (14-methyl-hexadecanoyl, anteiso-C17)  (cytoplasm)
   Genes: WP_015427289.1 or HPOK113_RS00295

85. anteisoheptadecanoyl-phosphatidate cytidylyltransferase, EC 2.7.7.41
   CTP + H+ + 1,2-dianteisoheptadecanoyl-sn-glycerol 3-phosphate (14-methyl-hexadecanoyl, anteiso-C17) -> CDP-1,2-dianteisoheptadecanoylglycerol (14-methyl-hexadecanoyl, anteiso-C17) + Diphosphate  (cytoplasm)
   Genes: HPOK113_RS01175

86. anteisoheptadecanoyl-CDPdiacylglycerolsn-glycerol-3-phosphate 3-phosphatidyltransferase, EC 2.7.8.5
   CDP-1,2-dianteisoheptadecanoylglycerol (14-methyl-hexadecanoyl, anteiso-C17) + Glycerol 3-phosphate -> CMP + H+ + Phosphatidylglycerophosphate (14-methyl-hexadecanoyl, anteiso-C17)  (cytoplasm)
   Genes: HPOK113_RS02265 or WP_015427610.1

87. anteisoheptadecanoyl-Phosphatidylglycerophosphate phosphohydrolase, EC 3.1.3.27
   H2O + Phosphatidylglycerophosphate (14-methyl-hexadecanoyl, anteiso-C17) -> Phosphatidylglycerol (14-methyl-hexadecanoyl, anteiso-C17) + phosphate  (cytoplasm)
   Genes: HPOK113_RS03805 or WP_015427862.1

88. anteisoheptadecanoyl-CDPdiacylglycerol-serine O-phosphatidyltransferase, EC 2.7.8.8
   CDP-1,2-dianteisoheptadecanoylglycerol (14-methyl-hexadecanoyl, anteiso-C17) + L-serine -> CMP + H+ + Phosphatidylserine (14-methyl-hexadecanoyl, anteiso-C17)  (cytoplasm)
   Genes: WP_015427568.1 or HPOK113_RS01990

89. anteisoheptadecanoyl-phosphatidylserine decarboxylase, EC 4.1.1.65
   H+ + Phosphatidylserine (14-methyl-hexadecanoyl, anteiso-C17) -> CO2 + Phosphatidylethanolamine (14-methyl-hexadecanoyl, anteiso-C17)  (cytoplasm)
   Genes: WP_015427280.1

90. isotetradecanoyl-glycerol-3-phosphate O-acyltransferase, EC 2.3.1.15
   Glycerol 3-phosphate + H+ + fa1coa,Iso-C14:0 CoA Isotetradecanoyl-CoA -> 1-isotetradecanoyl-sn-glycerol 3-phosphate (12-methyl-tridecanoyl, iso-C14) + CoA  (cytoplasm)
   Genes: WP_015428391.1 or (HPOK113_RS01105 and HPOK113_RS07340)

91. isotetradecanoyl-1-acylglycerol-3-phosphate O-acyltransferase, EC 2.3.1.51
   1-isotetradecanoyl-sn-glycerol 3-phosphate (12-methyl-tridecanoyl, iso-C14) + fa1coa,Iso-C14:0 CoA Isotetradecanoyl-CoA -> CoA + H+ + 1,2-diisotetradecanoyl-sn-glycerol 3-phosphate (12-methyl-tridecanoyl, iso-C14)  (cytoplasm)
   Genes: HPOK113_RS00295 or WP_015427289.1

92. isotetradecanoyl-phosphatidate cytidylyltransferase, EC 2.7.7.41
   CTP + H+ + 1,2-diisotetradecanoyl-sn-glycerol 3-phosphate (12-methyl-tridecanoyl, iso-C14) -> CDP-1,2-diisotetradecanoylglycerol (12-methyl-tridecanoyl, iso-C14) + Diphosphate  (cytoplasm)
   Genes: HPOK113_RS01175

93. isotetradecanoyl-CDPdiacylglycerolsn-glycerol-3-phosphate 3-phosphatidyltransferase, EC 2.7.8.5
   CDP-1,2-diisotetradecanoylglycerol (12-methyl-tridecanoyl, iso-C14) + Glycerol 3-phosphate -> CMP + H+ + Phosphatidylglycerophosphate (12-methyltridecanoyl, iso-C14)  (cytoplasm)
   Genes: HPOK113_RS02265 or WP_015427610.1

94. isotetradecanoyl-Phosphatidylglycerophosphate phosphohydrolase, EC 3.1.3.27
   H2O + Phosphatidylglycerophosphate (12-methyltridecanoyl, iso-C14) -> Phosphatidylglycerol (12-methyltridecanoyl, iso-C14) + phosphate  (cytoplasm)
   Genes: WP_015427862.1 or HPOK113_RS03805

95. isotetradecanoyl-CDPdiacylglycerol-serine O-phosphatidyltransferase, EC 2.7.8.8
   CDP-1,2-diisotetradecanoylglycerol (12-methyl-tridecanoyl, iso-C14) + L-serine -> CMP + H+ + Phosphatidylserine (12-methyl-tridecanoyl, iso-C14)  (cytoplasm)
   Genes: WP_015427568.1 or HPOK113_RS01990

96. isotetradecanoyl-phosphatidylserine decarboxylase, EC 4.1.1.65
   H+ + Phosphatidylserine (12-methyl-tridecanoyl, iso-C14) -> CO2 + Phosphatidylethanolamine (12-methyl-tridecanoyl, iso-C14)  (cytoplasm)
   Genes: WP_015427280.1

97. isopentadecanoyl-glycerol-3-phosphate O-acyltransferase, EC 2.3.1.15
   Glycerol 3-phosphate + H+ + fa3coa,Iso-C15:0 CoA Isopentadecanoyl-CoA -> 1-isopentadecanoyl-sn-glycerol 3-phosphate (13-methyl-tetradecanoyl, iso-C15) + CoA  (cytoplasm)
   Genes: WP_015428391.1 or (HPOK113_RS01105 and HPOK113_RS07340)

98. isopentadecanoyl-1-acylglycerol-3-phosphate O-acyltransferase, EC 2.3.1.51
   1-isopentadecanoyl-sn-glycerol 3-phosphate (13-methyl-tetradecanoyl, iso-C15) + fa3coa,Iso-C15:0 CoA Isopentadecanoyl-CoA -> CoA + H+ + 1,2-diisopentadecanoyl-sn-glycerol 3-phosphate (13-methyl-tetradecanoyl, iso-C15)  (cytoplasm)
   Genes: WP_015427289.1 or HPOK113_RS00295

99. isopentadecanoyl-phosphatidate cytidylyltransferase, EC 2.7.7.41
   CTP + H+ + 1,2-diisopentadecanoyl-sn-glycerol 3-phosphate (13-methyl-tetradecanoyl, iso-C15) -> CDP-1,2-diisopentadecanoylglycerol (13-methyl-tetradecanoyl, iso-C15) + Diphosphate  (cytoplasm)
   Genes: HPOK113_RS01175

100. isopentadecanoyl-CDPdiacylglycerolsn-glycerol-3-phosphate 3-phosphatidyltransferase, EC 2.7.8.5
   CDP-1,2-diisopentadecanoylglycerol (13-methyl-tetradecanoyl, iso-C15) + Glycerol 3-phosphate -> CMP + H+ + Phosphatidylglycerophosphate (13-methyltetradecanoyl, iso-C15)  (cytoplasm)
   Genes: HPOK113_RS02265 or WP_015427610.1

101. isopentadecanoyl-Phosphatidylglycerophosphate phosphohydrolase, EC 3.1.3.27
   H2O + Phosphatidylglycerophosphate (13-methyltetradecanoyl, iso-C15) -> Phosphatidylglycerol (13-methyltetradecanoyl, iso-C15) + phosphate  (cytoplasm)
   Genes: HPOK113_RS03805 or WP_015427862.1

102. isopentadecanoyl-CDPdiacylglycerol-serine O-phosphatidyltransferase, EC 2.7.8.8
   CDP-1,2-diisopentadecanoylglycerol (13-methyl-tetradecanoyl, iso-C15) + L-serine -> CMP + H+ + Phosphatidylserine (13-methyl-tetradecanoyl, iso-C15)  (cytoplasm)
   Genes: HPOK113_RS01990 or WP_015427568.1

103. isopentadecanoyl-phosphatidylserine decarboxylase, EC 4.1.1.65
   H+ + Phosphatidylserine (13-methyl-tetradecanoyl, iso-C15) -> CO2 + Phosphatidylethanolamine (13-methyl-tetradecanoyl, iso-C15)  (cytoplasm)
   Genes: WP_015427280.1

104. isohexadecanoyl-glycerol-3-phosphate O-acyltransferase, EC 2.3.1.15
   Glycerol 3-phosphate + H+ + fa6coa,Iso-C16:0 CoA Isohexadecanoyl-CoA -> 1-isohexadecanoyl-sn-glycerol 3-phosphate (14-methyl-pentadecanoyl, iso-C16) + CoA  (cytoplasm)
   Genes: WP_015428391.1 or (HPOK113_RS07340 and HPOK113_RS01105)

105. isohexadecanoyl-1-acylglycerol-3-phosphate O-acyltransferase, EC 2.3.1.51
   1-isohexadecanoyl-sn-glycerol 3-phosphate (14-methyl-pentadecanoyl, iso-C16) + fa6coa,Iso-C16:0 CoA Isohexadecanoyl-CoA -> CoA + H+ + 1,2-diisohexadecanoyl-sn-glycerol 3-phosphate (14-methyl-pentadecanoyl, iso-C16)  (cytoplasm)
   Genes: HPOK113_RS00295 or WP_015427289.1

106. isohexadecanoyl-phosphatidate cytidylyltransferase, EC 2.7.7.41
   CTP + H+ + 1,2-diisohexadecanoyl-sn-glycerol 3-phosphate (14-methyl-pentadecanoyl, iso-C16) -> CDP-1,2-diisohexadecanoylglycerol (14-methyl-pentadecanoyl, iso-C16) + Diphosphate  (cytoplasm)
   Genes: HPOK113_RS01175

107. isohexadecanoyl-CDPdiacylglycerolsn-glycerol-3-phosphate 3-phosphatidyltransferase, EC 2.7.8.5
   CDP-1,2-diisohexadecanoylglycerol (14-methyl-pentadecanoyl, iso-C16) + Glycerol 3-phosphate -> CMP + H+ + Phosphatidylglycerophosphate (14-methylpentadecanoyl, iso-C16)  (cytoplasm)
   Genes: HPOK113_RS02265 or WP_015427610.1

108. isohexadecanoyl-Phosphatidylglycerophosphate phosphohydrolase, EC 3.1.3.27
   H2O + Phosphatidylglycerophosphate (14-methylpentadecanoyl, iso-C16) -> Phosphatidylglycerol (14-methylpentadecanoyl, iso-C16) + phosphate  (cytoplasm)
   Genes: WP_015427862.1 or HPOK113_RS03805

109. isohexadecanoyl-CDPdiacylglycerol-serine O-phosphatidyltransferase, EC 2.7.8.8
   CDP-1,2-diisohexadecanoylglycerol (14-methyl-pentadecanoyl, iso-C16) + L-serine -> CMP + H+ + Phosphatidylserine (14-methyl-pentadecanoyl, iso-C16)  (cytoplasm)
   Genes: HPOK113_RS01990 or WP_015427568.1

110. isohexadecanoyl-phosphatidylserine decarboxylase, EC 4.1.1.65
   H+ + Phosphatidylserine (14-methyl-pentadecanoyl, iso-C16) -> CO2 + Phosphatidylethanolamine (14-methyl-pentadecanoyl, iso-C16)  (cytoplasm)
   Genes: WP_015427280.1

111. isoheptadecanoyl-glycerol-3-phosphate O-acyltransferase, EC 2.3.1.15
   Glycerol 3-phosphate + fa11coa, Iso-C17:0 CoA Isoheptadecanoyl-CoA -> 1-isoheptadecanoyl-sn-glycerol 3-phosphate (15-methyl-hexadecanoyl, iso-C17) + CoA  (cytoplasm)
   Genes: WP_015428391.1 or (HPOK113_RS07340 and HPOK113_RS01105)

112. isoheptadecanoyl-1-acylglycerol-3-phosphate O-acyltransferase, EC 2.3.1.51
   1-isoheptadecanoyl-sn-glycerol 3-phosphate (15-methyl-hexadecanoyl, iso-C17) + fa11coa, Iso-C17:0 CoA Isoheptadecanoyl-CoA -> CoA + 1,2-diisoheptadecanoyl-sn-glycerol 3-phosphate (15-methyl-hexadecanoyl, iso-C17)  (cytoplasm)
   Genes: HPOK113_RS00295 or WP_015427289.1

113. isoheptadecanoyl-phosphatidate cytidylyltransferase, EC 2.7.7.41
   CTP + H+ + 1,2-diisoheptadecanoyl-sn-glycerol 3-phosphate (15-methyl-hexadecanoyl, iso-C17) -> CDP-1,2-diisoheptadecanoylglycerol (15-methyl-hexadecanoyl, iso-C17) + Diphosphate  (cytoplasm)
   Genes: HPOK113_RS01175

114. isoheptadecanoyl-CDPdiacylglycerolsn-glycerol-3-phosphate 3-phosphatidyltransferase, EC 2.7.8.5
   CDP-1,2-diisoheptadecanoylglycerol (15-methyl-hexadecanoyl, iso-C17) + Glycerol 3-phosphate -> CMP + H+ + Phosphatidylglycerophosphate (15-methyl-hexadecanoyl, iso-C17)  (cytoplasm)
   Genes: WP_015427610.1 or HPOK113_RS02265

115. isoheptadecanoyl-Phosphatidylglycerophosphate phosphohydrolase, EC 3.1.3.27
   H2O + Phosphatidylglycerophosphate (15-methyl-hexadecanoyl, iso-C17) -> Phosphatidylglycerol (15-methyl-hexadecanoyl, iso-C17) + phosphate  (cytoplasm)
   Genes: WP_015427862.1 or HPOK113_RS03805

116. isoheptadecanoyl-CDPdiacylglycerol-serine O-phosphatidyltransferase, EC 2.7.8.8
   CDP-1,2-diisoheptadecanoylglycerol (15-methyl-hexadecanoyl, iso-C17) + L-serine -> CMP + H+ + Phosphatidylserine (15-methyl-hexadecanoyl, iso-C17)  (cytoplasm)
   Genes: HPOK113_RS01990 or WP_015427568.1

117. isoheptadecanoyl-phosphatidylserine decarboxylase, EC 4.1.1.65
   H+ + Phosphatidylserine (15-methyl-hexadecanoyl, iso-C17) -> CO2 + Phosphatidylethanolamine (15-methyl-hexadecanoyl, iso-C17)  (cytoplasm)
   Genes: WP_015427280.1

118. Glycerol-3-Phosphate Dehydrogenase (NAD), EC 1.1.1.94
   Glycerol 3-phosphate + NAD+ <-> Dihydroxyacetone phosphate + H+ + NADH  (cytoplasm)
   Genes: HPOK113_RS04935 or HPOK113_RS04935

119. glycerol-3-phosphate dehydrogenase (NADP), EC 1.1.1.94
   Glycerol 3-phosphate + NADP+ -> Dihydroxyacetone phosphate + H+ + NADPH  (cytoplasm)
   Genes: HPOK113_RS04935 or HPOK113_RS04935

120. Phosphatidylserine syntase (n-C18:0), EC 2.7.8.8
   CDP-1,2-dioctadecanoylglycerol + L-serine -> CMP + H+ + phosphatidylserine (dioctadecanoyl, n-C18:0)  (cytoplasm)
   Genes: WP_015427568.1 or HPOK113_RS01990

121. Phosphatidylserine decarboxylase (n-C18:0), EC 4.1.1.65
   H+ + phosphatidylserine (dioctadecanoyl, n-C18:0) -> CO2 + phosphatidylethanolamine (dioctadecanoyl, n-C18:0)  (cytoplasm)
   Genes: WP_015427280.1

122. N-Acyl-L-amino-acid amidohydrolase
   N-Acyl-L-amino acid + H2O <-> R total + H+ + L-2-Amino acid  (cytoplasm)
   Genes: WP_015427434.1

123. 6-carboxyhexanoate-CoA ligase, EC 6.2.1.14
   ATP + CoA + Pimelate -> AMP + Pimeloyl-CoA + Diphosphate  (cytoplasm)

124. Choline dehydrogenase (NADP)
   Choline + NADP+ <-> betaine aldehyde + H+ + NADPH  (cytoplasm)
   Genes: HPOK113_RS05430

125. diacylglycerol kinase (n-C12:0), EC 2.7.1.107
   1,2-Diacyl-sn-glycerol (didodecanoyl, n-C12:0) + ATP -> ADP + H+ + 1,2-didodecanoyl-sn-glycerol 3-phosphate  (cytoplasm)
   Genes: WP_001279184.1 or HPOK113_RS03650

126. diacylglycerol kinase (n-C14:0), EC 2.7.1.107
   1,2-Diacyl-sn-glycerol (ditetradecanoyl, n-C14:0) + ATP -> ADP + H+ + 1,2-ditetradecanoyl-sn-glycerol 3-phosphate  (cytoplasm)
   Genes: HPOK113_RS03650 or WP_001279184.1

127. diacylglycerol kinase (n-C14:1), EC 2.7.1.107
   1,2-Diacyl-sn-glycerol (ditetradec-7-enoyl, n-C14:1) + ATP -> ADP + H+ + 1,2-ditetradec-7-enoyl-sn-glycerol 3-phosphate  (cytoplasm)
   Genes: HPOK113_RS03650 or WP_001279184.1

128. diacylglycerol kinase (n-C16:0), EC 2.7.1.107
   1,2-Diacyl-sn-glycerol (dihexadecanoyl, n-C16:0) + ATP -> ADP + H+ + 1,2-dihexadecanoyl-sn-glycerol 3-phosphate  (cytoplasm)
   Genes: WP_001279184.1 or HPOK113_RS03650

129. diacylglycerol kinase (n-C16:1), EC 2.7.1.107
   1,2-Diacyl-sn-glycerol (dihexadec-9-enoyl, n-C16:1) + ATP -> ADP + H+ + 1,2-dihexadec-9-enoyl-sn-glycerol 3-phosphate  (cytoplasm)
   Genes: HPOK113_RS03650 or WP_001279184.1

130. diacylglycerol kinase (n-C18:0), EC 2.7.1.107
   1,2-Diacyl-sn-glycerol (dioctadecanoyl, n-C18:0) + ATP -> ADP + H+ + 1,2-dioctadecanoyl-sn-glycerol 3-phosphate  (cytoplasm)
   Genes: HPOK113_RS03650 or WP_001279184.1

131. diacylglycerol kinase (n-C18:1), EC 2.7.1.107
   1,2-Diacyl-sn-glycerol (dioctadec-11-enoyl, n-C18:1) + ATP -> ADP + H+ + 1,2-dioctadec-11-enoyl-sn-glycerol 3-phosphate  (cytoplasm)
   Genes: WP_001279184.1 or HPOK113_RS03650

132. Ethanolamine-Phosphate Cytidylyltransferase, EC 2.7.7.14
   (2-Aminoethyl)phosphonate + CTP + H+ -> CMP-2-aminoethylphosphonate + Diphosphate  (cytoplasm)
   Genes: HPOK113_RS06620

133. Phosphatidylcholine:Sterol O-Acyltransferase, EC 2.3.1.43
   cholesterol + Phosphatidylcholine -> lysophosphatidylcholine + cholesterol ester  (cytoplasm)
   Genes: HPOK113_RS03155 or WP_015427755.1

134. Lysolecithin 2,3-acylmutase
   2-Acyl-Sn-Glycero-3-Phosphocholine <-> lysophosphatidylcholine  (cytoplasm)
   Genes: HPOK113_RS06325 or HPOK113_RS00480 or WP_015427321.1

135. anteisoheptadecanoyl-Diacylglycerol kinase, EC 2.7.1.107
   1,2-Dianteisoheptadecanoyl-sn-glycerol + ATP -> ADP + H+ + 1,2-dianteisoheptadecanoyl-sn-glycerol 3-phosphate (14-methyl-hexadecanoyl, anteiso-C17)  (cytoplasm)
   Genes: WP_001279184.1 or HPOK113_RS03650

136. anteisopentadecanoyl-Diacylglycerol kinase, EC 2.7.1.107
   1,2-Dianteisopentadecanoyl-sn-glycerol + ATP -> ADP + H+ + 1,2-dianteisopentadecanoyl-sn-glycerol 3-phosphate (12-methyl-tetradecanoyl, anteiso-C15)  (cytoplasm)
   Genes: HPOK113_RS03650 or WP_001279184.1

137. isoheptadecanoyl-Diacylglycerol kinase, EC 2.7.1.107
   1,2-Diisoheptadecanoyl-sn-glycerol + ATP -> ADP + H+ + 1,2-diisoheptadecanoyl-sn-glycerol 3-phosphate (15-methyl-hexadecanoyl, iso-C17)  (cytoplasm)
   Genes: WP_001279184.1 or HPOK113_RS03650

138. isohexadecanoyl-Diacylglycerol kinase, EC 2.7.1.107
   1,2-Diisohexadecanoyl-sn-glycerol + ATP -> ADP + H+ + 1,2-diisohexadecanoyl-sn-glycerol 3-phosphate (14-methyl-pentadecanoyl, iso-C16)  (cytoplasm)
   Genes: HPOK113_RS03650 or WP_001279184.1

139. isopentadecanoyl-Diacylglycerol kinase, EC 2.7.1.107
   1,2-Diisopentadecanoyl-sn-glycerol + ATP -> ADP + H+ + 1,2-diisopentadecanoyl-sn-glycerol 3-phosphate (13-methyl-tetradecanoyl, iso-C15)  (cytoplasm)
   Genes: HPOK113_RS03650 or WP_001279184.1

140. isotetradecanoyl-Diacylglycerol kinase, EC 2.7.1.107
   1,2-Diisotetradecanoyl-sn-glycerol + ATP -> ADP + H+ + 1,2-diisotetradecanoyl-sn-glycerol 3-phosphate (12-methyl-tridecanoyl, iso-C14)  (cytoplasm)
   Genes: HPOK113_RS03650 or WP_001279184.1

141. CTP:N-methylethanolamine-phosphate cytidylyltransferase
   N-methylethanolaminium phosphate(1-) + CTP + H+ <-> CDP-N-methylethanolamine + Diphosphate  (cytoplasm)
   Genes: HPOK113_RS02250

142. Phosphoethanolamine Cytidyltransferase, EC 2.7.7.14
   CTP + O-phosphonatoethanaminium(1-) + H+ -> CDP-ethanolamine(1-) + Diphosphate  (cytoplasm)
   Genes: HPOK113_RS06620

143. Alkyl Acylglycerol Phosphoethanolamine Transferase
   1-alkyl 2-acylglycerol + CDP-ethanolamine(1-) + H+ -> 1-alkyl 2-acylglycerol 3-phosphoethanolamine + CMP + H2O  (cytoplasm)
   Genes: WP_015427645.1 or HPOK113_RS02455

Genes: WP_015427335.1, HPOK113_RS00550, WP_015427289.1, HPOK113_RS00295, WP_015427645.1, HPOK113_RS02455, WP_015427434.1, HPOK113_RS04480, HPOK113_RS05430, WP_001279184.1, HPOK113_RS03650, HPOK113_RS01175, HPOK113_RS06620, WP_015428391.1, HPOK113_RS01105, HPOK113_RS07340, HPOK113_RS04935, HPOK113_RS03155, WP_015427755.1, HPOK113_RS06325, HPOK113_RS00480, WP_015427321.1, HPOK113_RS02250, WP_015427862.1, HPOK113_RS03805, WP_015427610.1, HPOK113_RS02265, WP_015427280.1, WP_015427568.1, HPOK113_RS01990

Subsystem: Glycerophospholipid metabolism